C5-Branched dibasic acid metabolism - Candidatus Karelsulcia muelleri ML
KEGG pathway smum00660
Organism: Candidatus Karelsulcia muelleri ML (Prokaryotes > Bacteria > Bacteroidota > Karelsulcia)
Projected from a reference pathway through KEGG orthologs, so not all of it need apply to this organism.
Only part of this genome's gene assignments is listed here.
Class: Metabolism > Carbohydrate metabolism

Isoleucine biosynthesis, pyruvate => 2-oxobutanoate (module M00535, partly present)
1. Pyruvate => (R)-2-Methylmalate. Reaction R07399.
2. (R)-2-Methylmalate <=> 2-Methylmaleate. (R)-2-Methylmalate <=> 2-Methylmaleate + H2O (R03896, EC 4.2.1.35). Catalysed by 3-isopropylmalate/(R)-2-methylmalate dehydratase large subunit: leuC (SMML_v1c00270); 3-isopropylmalate/(R)-2-methylmalate dehydratase small subunit: leuD (SMML_v1c00260).
3. 2-Methylmaleate <=> D-erythro-3-Methylmalate. 2-Methylmaleate + H2O <=> D-erythro-3-Methylmalate (R03898, EC 4.2.1.35). Catalysed by 3-isopropylmalate/(R)-2-methylmalate dehydratase large subunit: leuC; 3-isopropylmalate/(R)-2-methylmalate dehydratase small subunit: leuD.
4. D-erythro-3-Methylmalate <=> 2-Oxobutanoate. 2-Oxobutanoate + CO2 + NADH + H+ <=> D-erythro-3-Methylmalate + NAD+ (R00994, EC 1.1.1.85). Catalysed by 3-isopropylmalate dehydrogenase: leuB (SMML_v1c00250).

Further reactions
Pyruvate => (S)-2-Acetolactate. (S)-2-Acetolactate + CO2 <=> 2 Pyruvate (R00226, EC 2.2.1.6). Catalysed by acetolactate synthase I/II/III large subunit: ilvB (SMML_v1c01890).
